1328.20 (emmamglass/ProbioticsAndWomensHealth): Nitrogen metabolism
Organism: Streptococcus anginosus
3 reactions and 6 genes.
The model file names no subsystems; reactions are grouped by the subsystem or pathway that their identifiers have in BiGG, VMH, KEGG or MetaCyc, so a group may be only a fragment of its pathway.
The model names genes by KEGG entries, such as sang:SAIN_0793. These are probably homologs, not this organism's own genes.

1. ATP:carbamate phosphotransferase, EC 2.7.2.2
   Carbamate + ATP <=> ADP + Carbamoylphosphate  (cytosol)
   Genes: sang:SAIN_0793 or sang:SAIN_0792 or sang:SAIN_0556 or haxi:HAALTHF_04080n

2. ethylnitronate:oxygen 2-oxidoreductase (nitrite-forming), EC 1.13.12.16
   Ethylnitronate + O2 + H+ + FMNH2 <=> H2O + FMN + Acetaldehyde + Nitrite  (cytosol)
   Genes: amij:EQM06_11510

3. ammonium-hydroxide:NADP+ oxidoreductase, EC 1.7.1.4
   3 NADH + Nitrite + 4 H+ => 3 NAD + NH4OH + H2O  (cytosol)
   Genes: cck:Ccar_17920